EMBL GEMs Bdellovibrio bacteriovorus W: Arginine and proline metabolism
Organism: Bdellovibrio bacteriovorus W
14 reactions and 12 genes.
The model file names no subsystems; reactions are grouped by the subsystem or pathway that their identifiers have in BiGG, VMH, KEGG or MetaCyc, so a group may be only a fragment of its pathway.

reaction | equation | compartment | EC | gene rule | PMID
ACOTA: Acetylornithine transaminase | N2-Acetyl-L-ornithine + 2-Oxoglutarate ⇌ N-Acetyl-L-glutamate 5-semialdehyde + L-Glutamate | cytosol | 2.6.1.11 | WP_025306902.1 | -
AMPTASEPG: Aminopeptidase (pro-gly) | H2O + L-Prolinylglycine → Glycine + L-Proline | cytosol | - | WP_025308563.1 or WP_025309366.1 | -
PROD2: Proline dehydrogenase | FAD + L-Proline → 1-Pyrroline-5-carboxylate + FADH2 + H+ | cytosol | 1.5.99.8 | WP_025307622.1 | -
P5CD: 1-pyrroline-5-carboxylate dehydrogenase | 1-Pyrroline-5-carboxylate + 2 H2O + NAD+ → L-Glutamate + H+ + NADH | cytosol | 1.5.1.12 | WP_025307622.1 | -
P5CR: Pyrroline-5-carboxylate reductase | 1-Pyrroline-5-carboxylate + 2 H+ + NADPH → NADP+ + L-Proline | cytosol | 1.5.1.2 | WP_025307116.1 | -
ARGDC: Arginine decarboxylase | L-Arginine + H+ → Agmatine + CO2 | cytosol | 4.1.1.19 | WP_025307051.1 | -
AGMT: Agmatinase | Agmatine + H2O → Putrescine + Urea | cytosol | 3.5.3.11 | WP_025307047.1 | -
PTRCTA: Putrescine Transaminase | 2-Oxoglutarate + Putrescine → 4-Aminobutanal + L-Glutamate | cytosol | 2.6.1.82 | WP_025306902.1 | -
ABUTD: Aminobutyraldehyde dehydrogenase | 4-Aminobutanal + H2O + NAD+ → 4-Aminobutanoate + 2 H+ + NADH | cytosol | 1.2.1.3 | WP_025308058.1 | -
ABTA: 4-aminobutyrate transaminase | 4-Aminobutanoate + 2-Oxoglutarate → L-Glutamate + Succinic semialdehyde | cytosol | 2.6.1.19 | WP_025306902.1 or WP_025309210.1 | -
SSALx: Succinate-semialdehyde dehydrogenase (NAD) | H2O + NAD+ + Succinic semialdehyde → 2 H+ + NADH + Succinate | cytosol | 1.2.1.24 | WP_025308111.1 | -
SSALy: Succinate-semialdehyde dehydrogenase (NADP) | H2O + NADP+ + Succinic semialdehyde → 2 H+ + NADPH + Succinate | cytosol | 1.2.1.79 | WP_025307187.1 or WP_025308111.1 | -
CBPS: Carbamoyl-phosphate synthase (glutamine-hydrolysing) | 2 ATP + L-Glutamine + H2O + Bicarbonate → 2 ADP + Carbamoyl phosphate + L-Glutamate + 2 H+ + Phosphate | cytosol | 6.3.5.5 | WP_025307361.1 | -
ORNTA: Ornithine transaminase | 2-Oxoglutarate + Ornithine → L-Glutamate + L-Glutamate 5-semialdehyde | cytosol | 2.6.1.13 | WP_025306902.1 | -